Cell wall biosynthesis in Escherichia coli PA22
Subsystem of AGORA2 Escherichia coli PA22, a genome-scale metabolic model of Escherichia coli PA22, version 2.01. It holds 36 reactions and 22 genes.

reaction | equation | compartment | EC | gene rule | PMID
ETHAAL: Ethanolamine ammonia-lyase | Ethanolamine → Acetaldehyde + Ammonium | cytosol | 4.3.1.7 | ECPA22_RS09470 or ECPA22_RS09475 | -
G1PACT: glucosamine-1-phosphate N-acetyltransferase | Acetyl-CoA + D-Glucosamine 1-phosphate → N-Acetyl-D-glucosamine 1-phosphate + CoA + H+ | cytosol | 2.3.1.157 | 1005497.3.5055_5_4.peg | -
GLNSP1: glutamine synthetase (uaaAgld) | ATP + Ammonium + Undecaprenyl-diphospho-N-acetylmuramoyl-(N-acetylglucosamine)-L-alanyl-D-glutamyl-L-lysyl-D-alanyl-D-alanine → ADP + H+ + phosphate + Undecaprenyl-diphospho-N-acetylmuramoyl-(N-acetylglucosamine)-L-alanyl-D-glutaminyl-L-lysyl-D-alanyl-D-alanine | cytosol | 6.3.1.2 | ECPA22_RS01720 | -
HBCD: 3-hydroxybutyryl-CoA dehydrogenase | 3-hydroxyadipyl-CoA + NAD+ → 2 H+ + NADH + 3-Oxoadipyl-CoA | cytosol | 1.1.1.157 | - | -
HDG3PACT: Hexadecanoyl(palmitoyl)-glycerol-3-phosphate O-acyltransferase | Glycerol 3-phosphate + fa6coa,Iso-C16:0 CoA Isohexadecanoyl-CoA ⇌ 1-hexadecanoyl-sn-glycerol 3-phosphate + CoA | cytosol | - | ECPA22_RS00975 or (ECPA22_RS18120 and ECPA22_RS06360) | -
PGAMT: phosphoglucosamine mutase | D-Glucosamine 1-phosphate ⇌ D-Glucosamine 6-phosphate | cytosol | 5.4.2.10 | 1005497.3.4352_3.peg | -
SGAT: Stearoyl-glycerol-3-phosphate O-acyltransferase | Glycerol 3-phosphate + Stearoyl-CoA (n-C18:0CoA) → 1-octadecanoyl-sn-glycerol 3-phosphate + CoA | cytosol | - | ECPA22_RS00975 or (ECPA22_RS06360 and ECPA22_RS18120) | -
TDG3PACT: Tetradecanoyl-CoA(myristoyl)-glycerol-3-phosphate O-acyltransferase | Glycerol 3-phosphate + Tetradecanoyl-CoA (n-C14:0CoA) ⇌ 1-tetradecanoyl-sn-glycerol 3-phosphate + CoA | cytosol | - | ECPA22_RS00975 or (ECPA22_RS06360 and ECPA22_RS18120) | -
TDPAGTA: dTDP-4-amino-4,6-dideoxy-D-glucose transaminase | dTDP-4-dehydro-6-deoxy-alpha-D-glucose(2-) + L-glutamate → 2-Oxoglutarate + dTDP-4-amino-4,6-dideoxy-D-galactose | cytosol | 2.6.1.59 | ECPA22_RS02115 | -
TDPADGAT: dTDP-4-amino-4,6-dideoxy-D-glucose acetyltransferase | Acetyl-CoA + dTDP-4-amino-4,6-dideoxy-D-galactose → CoA + dTDP-4-acetamido-4,6-dideoxy-D-galactose + H+ | cytosol | 2.3.1.210 | ECPA22_RS02120 | -
TDPDRE: DTDP-4-Dehydrorhamnose 3, 5-Epimerase | dTDP-4-dehydro-6-deoxy-alpha-D-glucose(2-) → dTDP-4-dehydro-6-deoxy-L-mannose(2-) | cytosol | 5.1.3.13 | - | -
TECA5S140: myristoyl-lipoteichoic acid synthesis (n=24), linked, N-acetylglucosamine substituted | Myristoyllipoteichoic acid (n=24), linked, unsubstituted + 24 UDP-N-acetyl-alpha-D-glucosamine(2-) ⇌ 24 H+ + Myristoyllipoteichoic acid (n=24), linked, N-acetyl-D-glucosamine + 24 UDP | cytosol | 2.7.8.- | ECPA22_RS02150 | -
TECA5S160: palmitoyl-lipoteichoic acid synthesis (n=24), linked, N-acetylglucosamine substituted | Palmitoyllipoteichoic acid (n=24), linked, unsubstituted + 24 UDP-N-acetyl-alpha-D-glucosamine(2-) ⇌ 24 H+ + Palmitoyllipoteichoic acid (n=24), linked, N-acetyl-D-glucosamine + 24 UDP | cytosol | 2.7.8.- | ECPA22_RS02150 | -
TECA5S180: stearoyl-lipoteichoic acid synthesis (n=24), linked, N-acetylglucosamine substituted | Stearoyllipoteichoic acid (n=24), linked, unsubstituted + 24 UDP-N-acetyl-alpha-D-glucosamine(2-) ⇌ 24 H+ + Stearoyllipoteichoic acid (n=24), linked, N-acetyl-D-glucosamine + 24 UDP | cytosol | 2.7.8.- | ECPA22_RS02150 | -
TECA5SAI15: anteisopentadecanoyl-lipoteichoic acid synthesis (n=24), linked, N-acetylglucosamine substituted | Anteisopentadecanoyllipoteichoic acid (n=24), linked, unsubstituted + 24 UDP-N-acetyl-alpha-D-glucosamine(2-) ⇌ Anteisopentadecanoyllipoteichoic acid (n=24), linked, N-acetyl-D-glucosamine + 24 H+ + 24 UDP | cytosol | 2.7.8.- | ECPA22_RS02150 | -
TECA5SAI17: anteisoheptadecanoyl-lipoteichoic acid synthesis (n=24), linked, N-acetylglucosamine substituted | Anteisoheptadecanoyllipoteichoic acid (n=24), linked, unsubstituted + 24 UDP-N-acetyl-alpha-D-glucosamine(2-) ⇌ Anteisoheptadecanoyllipoteichoic acid (n=24), linked, N-acetyl-D-glucosamine + 24 H+ + 24 UDP | cytosol | 2.7.8.- | ECPA22_RS02150 | -
TECA5SI14: isotetradecanoyl-lipoteichoic acid synthesis (n=24), linked, N-acetylglucosamine substituted | Isotetradecanoyllipoteichoic acid (n=24), linked, unsubstituted + 24 UDP-N-acetyl-alpha-D-glucosamine(2-) ⇌ 24 H+ + Isotetradecanoyllipoteichoic acid (n=24), linked, N-acetyl-D-glucosamine + 24 UDP | cytosol | 2.7.8.- | ECPA22_RS02150 | -
TECA5SI15: isopentadecanoyl-lipoteichoic acid synthesis (n=24), linked, N-acetylglucosamine substituted | Isopentadecanoyllipoteichoic acid (n=24), linked, unsubstituted + 24 UDP-N-acetyl-alpha-D-glucosamine(2-) ⇌ 24 H+ + Isopentadecanoyllipoteichoic acid (n=24), linked, N-acetyl-D-glucosamine + 24 UDP | cytosol | 2.7.8.- | ECPA22_RS02150 | -
TECA5SI16: isohexadecanoyl-lipoteichoic acid synthesis (n=24), linked, N-acetylglucosamine substituted | Isohexadecanoyllipoteichoic acid (n=24), linked, unsubstituted + 24 UDP-N-acetyl-alpha-D-glucosamine(2-) ⇌ 24 H+ + Isohexadecanoyllipoteichoic acid (n=24), linked, N-acetyl-D-glucosamine + 24 UDP | cytosol | 2.7.8.- | ECPA22_RS02150 | -
TECA5SI17: isoheptadecanoyl-lipoteichoic acid synthesis (n=24), linked, N-acetylglucosamine substituted | Isoheptadecanoyllipoteichoic acid (n=24), linked, unsubstituted + 24 UDP-N-acetyl-alpha-D-glucosamine(2-) ⇌ 24 H+ + Isoheptadecanoyllipoteichoic acid (n=24), linked, N-acetyl-D-glucosamine + 24 UDP | cytosol | 2.7.8.- | ECPA22_RS02150 | -
UAPGR: UDP-N-acetylenolpyruvoylglucosamine reductase | H+ + NADPH + UDP-N-acetyl-3-O-(1-carboxyvinyl)-D-glucosamine → NADP+ + UDP-N-acetylmuramate | cytosol | 1.1.1.158 | ECPA22_RS01350 | -
UAMAS: UDP-N-acetylmuramoyl-L-alanine synthetase | L-alanine + ATP + UDP-N-acetylmuramate → ADP + H+ + phosphate + UDP-N-acetylmuramoyl-L-alanine | cytosol | 6.3.2.8 | ECPA22_RS23760 | -
UAMAGS: UDP-N-acetylmuramoyl-L-alanyl-D-glutamate synthetase | ATP + D-Glutamate + UDP-N-acetylmuramoyl-L-alanine → ADP + H+ + phosphate + UDP-N-acetylmuramoyl-L-alanyl-D-glutamate | cytosol | 6.3.2.9 | ECPA22_RS23775 | -
UAAGDS: UDP-N-acetylmuramoyl-L-alanyl-D-glutamyl-meso-2,6-diaminopimelate synthetase | meso-2,6-Diaminoheptanedioate + ATP + UDP-N-acetylmuramoyl-L-alanyl-D-glutamate → ADP + H+ + phosphate + UDP-N-acetylmuramoyl-L-alanyl-D-gamma-glutamyl-meso-2,6-diaminopimelate | cytosol | 6.3.2.13 | ECPA22_RS23790 | -
UGMDDS: UDP-N-acetylmuramoyl-L-alanyl-D-glutamyl-meso-2,6-diaminopimeloyl-D-alanyl-D-alanine synthetase | D-Alanyl-D-alanine + ATP + UDP-N-acetylmuramoyl-L-alanyl-D-gamma-glutamyl-meso-2,6-diaminopimelate → ADP + H+ + phosphate + UDP-N-acetylmuramoyl-L-alanyl-D-glutamyl-meso-2,6-diaminopimeloyl-D-alanyl-D-alanine | cytosol | 6.3.2.15 | - | -
PAPPT3: phospho-N-acetylmuramoyl-pentapeptide-transferase (meso-2,6-diaminopimelate) | Undecaprenyl phosphate + UDP-N-acetylmuramoyl-L-alanyl-D-glutamyl-meso-2,6-diaminopimeloyl-D-alanyl-D-alanine → Undecaprenyl-diphospho-N-acetylmuramoyl-L-alanyl-D-glutamyl-meso-2,6-diaminopimeloyl-D-alanyl-D-alanine + UMP | cytosol | 2.7.8.13 | ECPA22_RS23780 | -
UAGPT3: UDP-N-acetylglucosamine-N-acetylmuramyl-(pentapeptide)pyrophosphoryl-undecaprenol N-acetylglucosamine transferase | UDP-N-acetyl-alpha-D-glucosamine(2-) + Undecaprenyl-diphospho-N-acetylmuramoyl-L-alanyl-D-glutamyl-meso-2,6-diaminopimeloyl-D-alanyl-D-alanine → H+ + Undecaprenyl-diphospho-N-acetylmuramoyl-(N-acetylglucosamine)-L-ala-D-glu-meso-2,6-diaminopimeloyl-D-ala-D-ala + UDP | cytosol | 2.4.1.227 | ECPA22_RS23765 | -
GLNSP3: glutamine synthetase (uaagmda) | ATP + Ammonium + Undecaprenyl-diphospho-N-acetylmuramoyl-(N-acetylglucosamine)-L-ala-D-glu-meso-2,6-diaminopimeloyl-D-ala-D-ala → ADP + H+ + phosphate + Undecaprenyl-diphospho-N-acetylmuramoyl-(N-acetylglucosamine)-L-alanyl-D-glutaminyl-meso-2,6-diaminopimeloyl-D-alanyl-D-alanine | cytosol | 6.3.1.2 | ECPA22_RS01720 | -
PEPGLY: Peptidoglycan subunit synthesis | Peptidoglycan polymer (n-1 subunits) + H+ + Undecaprenyl-diphospho-N-acetylmuramoyl-(N-acetylglucosamine)-L-ala-D-glu-meso-2,6-diaminopimeloyl-D-ala-D-ala → Peptidoglycan polymer (n subunits) + CO2 + Undecaprenyl diphosphate | cytosol | - | ECPA22_RS23485 or ECPA22_RS04800 | -
UDCPDP: undecaprenyl-diphosphatase | H2O + Undecaprenyl diphosphate → H+ + phosphate + Undecaprenyl phosphate | cytosol | 3.6.1.27 | ECPA22_RS06370 | -
ACGAMT: UDP-N-acetylglucosamine:undecaprenylphosphate N-acetylglucosamine -1-phosphate transferase | UDP-N-acetyl-alpha-D-glucosamine(2-) + Undecaprenyl phosphate → UMP + Undecaprenyl diphospho N-acetyl-glucosamine | cytosol | 2.7.8.33 | ECPA22_RS02150 | -
PAPPT2: phospho-N-acetylmuramoyl-pentapeptide-transferase (gamma-glutamate) | UDP-N-acetylmuramoyl-L-alanyl-gamma-D-glutamyl-L-lysyl-D-alanyl-D-alanine + Undecaprenyl phosphate → Undecaprenyl-diphospho-N-acetylmuramoyl-L-alanyl-gamma-D-glutamyl-L-lysyl-D-alanyl-D-alanine + UMP | cytosol | 2.7.8.13 | ECPA22_RS23780 | -
UAGPT2: UDP-N-acetylglucosamine-N-acetylmuramyl-(pentapeptide)pyrophosphoryl-undecaprenol N-acetylglucosamine transferase | Undecaprenyl-diphospho-N-acetylmuramoyl-L-alanyl-gamma-D-glutamyl-L-lysyl-D-alanyl-D-alanine + UDP-N-acetyl-alpha-D-glucosamine(2-) → H+ + Undecaprenyl-diphospho-N-acetylmuramoyl-(N-acetylglucosamine)-L-alanyl-gamma-D-glutamyl-L-lysyl-D-alanyl-D-alanine + UDP | cytosol | 2.4.1.227 | ECPA22_RS23765 | -
GLNSP2: glutamine synthetase (uaaGgla) | ATP + Ammonium + Undecaprenyl-diphospho-N-acetylmuramoyl-(N-acetylglucosamine)-L-alanyl-gamma-D-glutamyl-L-lysyl-D-alanyl-D-alanine → ADP + H+ + phosphate + Undecaprenyl-diphospho-N-acetylmuramoyl-(N-acetylglucosamine)-L-alanyl-D-isoglutaminyl-L-lysyl-D-alanyl-D-alanine | cytosol | 6.3.1.2 | ECPA22_RS01720 | -
UDCPDPS: Undecaprenyl diphosphate synthase | Farnesyl diphosphate + 8 Isopentenyl diphosphate → 8 Diphosphate + Undecaprenyl diphosphate | cytosol | 2.5.1.31 | ECPA22_RS23370 | -
URFGTT | 2-Octaprenyl-6-methoxy-1,4-benzoquinone + S-Adenosyl-L-methionine → 2-Octaprenyl-3-methyl-6-methoxy-1,4-benzoquinone + S-Adenosyl-L-homocysteine + H+ | cytosol | 2.1.1.- | 1005497.3.5185_13.peg | -